Reactions with no subsystem in Escherichia coli S88
Subsystem of AGORA2 Escherichia coli S88, a genome-scale metabolic model of Escherichia coli S88, version 2.01. It holds 38 reactions and 13 genes.

1. ATP synthase (four protons for one ATP), periplasmatic
   ADP [cytosol] + 4 H+ [periplasm] + phosphate [cytosol] => ATP [cytosol] + H2O [cytosol] + 3 H+ [cytosol]

2. cytochrome oxidase bd (ubiquinol-8: 2 protons), periplasmatic
   2 H+ [cytosol] + 0.5 O2 [cytosol] + Ubiquinol-8 [cytosol] => H2O [cytosol] + 2 H+ [periplasm] + Ubiquinone-8 [cytosol]

3. formate dehydrogenase (quinone-8: 2 protons), periplasmatic
   Formate [cytosol] + 3 H+ [cytosol] + Ubiquinone-8 [cytosol] => CO2 [cytosol] + 2 H+ [periplasm] + Ubiquinol-8 [cytosol]

4. FMNH2-dependent monooxygenase, EC 1.14.14.5
   Reduced FMN + Isethionic acid + O2 => FMN + glycolaldehyde + H2O + H+ + Sulfite  (cytosol)
   Genes: ECS88_RS05890
   MetaNetX MNXR82815

5. FMNH2-dependent monooxygenase (methanesulfonate), EC 1.14.14.34, 1.14.14.5, 1.14.14.
   Reduced FMN + methanesulfonate + O2 => formaldehyde + FMN + H2O + H+ + Sulfite  (cytosol)
   Genes: ECS88_RS05890
   MetaNetX MNXR82816

6. FMNH2-dependent monooxygenase (ethanesulfonate)
   ethanesulfonate + Reduced FMN + O2 => Acetaldehyde + FMN + H2O + H+ + Sulfite  (cytosol)
   Genes: ECS88_RS05890
   MetaNetX MNXR82817

7. FMNH2-dependent monooxygenase (butanesulfonate), EC 1.14.14.5
   butanesulfonate + Reduced FMN + O2 => Butanal + FMN + H2O + H+ + Sulfite  (cytosol)
   Genes: ECS88_RS05890
   MetaNetX MNXR82818

8. FMN-dependent monooxygenase (hexanesulfonate)
   Reduced FMN + hexanesulfonate + O2 => FMN + H2O + H+ + hexanal + Sulfite  (cytosol)
   Genes: ECS88_RS05890
   MetaNetX MNXR94327

9. FMNH2-dependent monooxygenase (sulfoacetate)
   Reduced FMN + O2 + sulfoacetate => FMN + glyoxylate + H2O + H+ + Sulfite  (cytosol)
   Genes: ECS88_RS05890
   MetaNetX MNXR82820

10. frdo, EC 1.18.1.2
   Reduced ferredoxin + NADP+ => Oxidized ferredoxin + H+ + NADPH  (cytosol)
   Genes: ECS88_RS23440

11. hydrogen:ferredoxin oxidoreductase, EC 1.12.7.2
   Reduced ferredoxin => Oxidized ferredoxin + Hydrogen  (cytosol)

12. hydrogenase (ubiquinone-8: 2 protons), periplasmatic
   Hydrogen [cytosol] + 2 H+ [cytosol] + Ubiquinone-8 [cytosol] => 2 H+ [periplasm] + Ubiquinol-8 [cytosol]

13. Hydrogenase (menaquinone8: 2 protons), periplasmatic
   Hydrogen [cytosol] + 2 H+ [cytosol] + Menaquinone 8 [cytosol] => 2 H+ [periplasm] + Menaquinol 8 [cytosol]

14. Cytochrome oxidase, proton pump (Menaquinol), periplasmatic
   4 H+ [cytosol] + Menaquinol 8 [cytosol] + 0.5 O2 [cytosol] => H2O [cytosol] + 4 H+ [periplasm] + Menaquinone 8 [cytosol]

15. NADH dehydrogenase (menaquinone-8 & 0 protons), EC 1.6.5.3
   H+ + Menaquinone 8 + NADH => Menaquinol 8 + NAD+  (cytosol)
   Genes: ECS88_RS06705
   MetaNetX MNXR83428

16. cytochrome oxidase bd (menaquinol-8: 2 protons), periplasmatic
   2 H+ [cytosol] + Menaquinol 8 [cytosol] + 0.5 O2 [cytosol] => H2O [cytosol] + 2 H+ [periplasm] + Menaquinone 8 [cytosol]

17. bio1
   0.0079397 10-Formyltetrahydrofolate + 0.0079397 2-Demethylmenaquinone 8 + 0.0079397 5-Methyltetrahydrofolate + 0.0079397 acyl carrier protein + 0.0018061 Peptidoglycan polymer (n subunits) + 0.0079397 Adenosylcobalamin + 0.26756 L-alanine + 0.0079397 S-Adenosyl-L-methionine + 0.1934 L-arginine + 0.14833 L-asparagine + 0.14833 L-aspartate + 41.2914 ATP + 0.0079397 calcium(2+) + 0.0079397 Chloride + 0.0085871 cardiolipin (tetraoctadecanoyl, n-C18:0) + 0.0085871 cardiolipin (14-methyl-hexadecanoyl, anteiso-C17) + 0.0085871 cardiolipin (15-methyl-hexadecanoyl, iso-C17) + 0.0079397 CoA + 0.0079397 Co2+ + 0.025039 core oligosaccharide lipid A + 0.026124 CTP + 0.0079397 Cu2+ + 0.056954 L-cysteine + 0.013275 dATP + 0.013598 dCTP + 0.013598 dGTP + DNA replication + 0.013275 dTTP + 0.0079397 FAD + 0.0079397 Fe2+ + 0.0079397 Fe3+ + 0.261 L-glutamine + 0.261 L-glutamate + 0.40933 Glycine + 0.0079397 Reduced glutathione + 0.042403 GTP + 41.257 H+ + 0.081948 L-histidine + 0.27043 L-isoleucine + 0.0079397 potassium + 0.02504 KDO(2)-lipid IV(A) with laurate + 0.34746 L-leucine + 0.3237 L-lysine + 0.1135 L-methionine + 0.0079397 magnesium + 0.0079397 Mn2+ + 0.0079397 Menaquinone 8 + 0.0079397 NAD+ + 0.0079397 NADP+ + 0.0085871 phosphatidylethanolamine (dioctadecanoyl, n-C18:0) + 0.0085871 Phosphatidylethanolamine (14-methyl-hexadecanoyl, anteiso-C17) + 0.0085871 Phosphatidylethanolamine (15-methyl-hexadecanoyl, iso-C17) + 0.0085871 Phosphatidylglycerol (dioctadecanoyl, n-C18:0) + 0.0085871 Phosphatidylglycerol (14-methyl-hexadecanoyl, anteiso-C17) + 0.0085871 Phosphatidylglycerol (15-methyl-hexadecanoyl, iso-C17) + 0.17619 L-phenylalanine + 0.0079397 Protoheme + 0.16103 L-proline + Protein biosynthesis + 0.0079397 Putrescine + 0.0079397 Pyridoxal 5-phosphate + 0.0079397 Ubiquinone-8 + 0.0079397 Riboflavin + RNA transcription + 0.21675 L-serine + 0.0079397 Siroheme + 0.0079397 sulfate + 0.0079397 Spermidine + 0.0079397 5,6,7,8-Tetrahydrofolate + 0.0079397 Thiamine diphosphate + 0.18684 L-threonine + 0.054496 L-tryptophan + 0.11104 L-tyrosine + 0.0018061 Undecaprenyl diphosphate + 0.028225 UTP + 0.30772 L-valine + 0.0079397 Zinc => 0.0072242 Peptidoglycan polymer (n-1 subunits) + 41.257 ADP + 0.0079397 apoprotein + Produced biomass + 0.0079397 Cobinamide + 0.0079397 5,6-Dimethylbenzimidazole + 45.354 H2O + 41.2491 phosphate + 0.18489 Diphosphate  (cytosol)

18. Dimethyl sulfoxide reductase (Menaquinol 8), EC 1.8.5.3
   Dimethyl sulfoxide + Menaquinol 8 => Dimethyl sulfide + H2O + Menaquinone 8  (cytosol)
   Genes: ECS88_RS05705 and ECS88_RS05700 and ECS88_RS05710
   MetaNetX MNXR26703

19. Dimethyl sulfoxide reductase (Menaquinol), periplasmatic
   Dimethyl sulfoxide [periplasm] + Menaquinol 8 [cytosol] => Dimethyl sulfide [periplasm] + H2O [periplasm] + Menaquinone 8 [cytosol]

20. Ammonia-forming cytochrome c nitrite reductase, periplasmic (Menaquinol), periplasmatic
   2 H+ [periplasm] + 3 Menaquinol 8 [cytosol] + Nitrite [periplasm] => 2 H2O [periplasm] + 3 Menaquinone 8 [cytosol] + Ammonium [periplasm]

21. Nitrate reductase (Menaquinol-8), periplasmatic
   2 H+ [cytosol] + Menaquinol 8 [cytosol] + Nitrate [cytosol] => H2O [cytosol] + 2 H+ [periplasm] + Menaquinone 8 [cytosol] + Nitrite [cytosol]

22. nitrite Reductase (NADH), EC 1.7.1.15
   5 H+ + 3 NADH + Nitrite => 2 H2O + 3 NAD+ + Ammonium  (cytosol)
   Genes: 585035.6.3680_50.peg
   MetaNetX MNXR83471

23. Nitrite reductase (NADP), EC 1.7.1.4
   5 H+ + 3 NADPH + Nitrite => 2 H2O + 3 NADP+ + Ammonium  (cytosol)
   Genes: 585035.6.3680_50.peg
   MetaNetX MNXR83472

24. Cytochrome c nitrite reductase, EC 1.7.2.2
   6 Ferricytochrome c + 2 H2O + Ammonium <=> 6 Ferrocytochrome C + 8 H+ + Nitrite  (cytosol)
   Genes: ECS88_RS24405 or ECS88_RS24410
   MetaNetX MNXR93873

25. Respiratory nitrate reductase, periplasmic (Menaquinol), periplasmatic
   Menaquinol 8 [cytosol] + Nitrate [periplasm] => H2O [periplasm] + Menaquinone 8 [cytosol] + Nitrite [periplasm]

26. Ammonia-forming cytochrome c nitrite reductase, periplasmic (Ubiquinol), periplasmatic
   2 H+ [periplasm] + Nitrite [periplasm] + 3 Ubiquinol-8 [cytosol] => 2 H2O [periplasm] + Ammonium [periplasm] + 3 Ubiquinone-8 [cytosol]

27. Trimethylamine N-oxide reductase (menaquinol 8), EC 1.6.6.9
   H+ + Menaquinol 8 + Trimethylamine N-oxide => H2O + Menaquinone 8 + trimethylamine  (cytosol)
   Genes: ECS88_RS05710 and ECS88_RS05700 and ECS88_RS05705
   MetaNetX MNXR26708

28. Trimethylamine N-oxide reductase menaquinol 8 (extracellular) irreversible, periplasmatic
   H+ [periplasm] + Menaquinol 8 [cytosol] + Trimethylamine N-oxide [periplasm] => H2O [periplasm] + Menaquinone 8 [cytosol] + trimethylamine [periplasm]

29. Trimethylamine N-oxide reductase demethylmenaquinol 8 (extracellular), periplasmatic
   2-Demethylmenaquinol 8 [cytosol] + H+ [periplasm] + Trimethylamine N-oxide [periplasm] <=> 2-Demethylmenaquinone 8 [cytosol] + H2O [periplasm] + trimethylamine [periplasm]

30. Hydrogenase (Demethylmenaquinone-8: 2 protons), EC 1.12.99.6
   2-Demethylmenaquinone 8 + Hydrogen => 2-Demethylmenaquinol 8  (cytosol)
   Genes: (ECS88_RS18315 or ECS88_RS06055) and (ECS88_RS18330 or ECS88_RS06050)
   MetaNetX MNXR69268

31. Dimethyl sulfoxide reductase (Demethylmenaquinol 8), EC 1.8.5.3
   2-Demethylmenaquinol 8 + Dimethyl sulfoxide => 2-Demethylmenaquinone 8 + Dimethyl sulfide + H2O  (cytosol)
   Genes: ECS88_RS05700 and ECS88_RS05710 and ECS88_RS05705
   MetaNetX MNXR26772

32. NADH dehydrogenase (demethylmenaquinone-8 & 0 protons), EC 1.6.5.3
   2-Demethylmenaquinone 8 + H+ + NADH => 2-Demethylmenaquinol 8 + NAD+  (cytosol)
   Genes: ECS88_RS06705
   MetaNetX MNXR26765

33. Dimethyl sulfoxide reductase (2-demethylmenaquinone), periplasmatic
   2-Demethylmenaquinol 8 [cytosol] + Dimethyl sulfoxide [periplasm] => 2-Demethylmenaquinone 8 [cytosol] + Dimethyl sulfide [periplasm] + H2O [periplasm]

34. Trimethylamine N-oxide reductase (demethylmenaquinol 8), EC 1.6.6.9
   2-Demethylmenaquinol 8 + H+ + Trimethylamine N-oxide => 2-Demethylmenaquinone 8 + H2O + trimethylamine  (cytosol)
   Genes: ECS88_RS05710 and ECS88_RS05700 and ECS88_RS05705
   MetaNetX MNXR26771

35. NADH dehydrogenase (ubiquinone-8 ), EC 1.6.5.3
   H+ + NADH + Ubiquinone-8 => NAD+ + Ubiquinol-8  (cytosol)
   Genes: ECS88_RS06705
   MetaNetX MNXR83430

36. NADH dehydrogenase (ubiquinone-8 & 3.5 protons), periplasmatic
   4.5 H+ [cytosol] + NADH [cytosol] + Ubiquinone-8 [cytosol] => 3.5 H+ [periplasm] + NAD+ [cytosol] + Ubiquinol-8 [cytosol]

37. Nitrate reductase (Ubiquinol-8), periplasmatic
   2 H+ [cytosol] + Nitrate [cytosol] + Ubiquinol-8 [cytosol] => H2O [cytosol] + 2 H+ [periplasm] + Nitrite [cytosol] + Ubiquinone-8 [cytosol]

38. Respiratory nitrate reductase, periplasmic (Ubiquinol), periplasmatic
   Nitrate [periplasm] + Ubiquinol-8 [cytosol] => H2O [periplasm] + Nitrite [periplasm] + Ubiquinone-8 [cytosol]

Genes: ECS88_RS05705, ECS88_RS05700, ECS88_RS05710, ECS88_RS05890, ECS88_RS23440, ECS88_RS18315, ECS88_RS06055, ECS88_RS18330, ECS88_RS06050, ECS88_RS06705, 585035.6.3680_50.peg, ECS88_RS24405, ECS88_RS24410